One subsystem of Path2Models BMID000000140994, a genome-scale metabolic model of Streptococcus oralis (strain Uo5): 3 reactions and 8 genes.
The model assigns no subsystems; reactions are grouped by the KEGG pathway of their KEGG reaction, so a group may be only a fragment of its pathway. Arrows are two-way because the pipeline did not curate directions.

1. D-alanine:D-alanine ligase (ADP-forming), EC 6.3.2.4
   H(+) + D-alanyl-D-alanine + ADP + phosphate ⇌ 2 D-alanine zwitterion + ATP  (intracellular)
   Genes: SOR_0574 or MetaCyc_GH8G_574_MONOMER

2. alanine racemase, EC 5.1.1.1
   D-alanine zwitterion ⇌ L-alanine zwitterion  (intracellular)
   Genes: SOR_0544 or MetaCyc_GH8G_544_MONOMER

3. D-Alanine:poly(ribitol phosphate) ligase (AMP-forming), EC 6.1.1.13
   H(+) + diphosphate(3-) + AMP + O-D-alanyl-poly(ribitol phosphate) ⇌ D-alanine zwitterion + poly(ribitol phosphate) + ATP  (intracellular)
   Genes: SOR_1912 or SOR_1914 or MetaCyc_GH8G_1912_MONOMER or MetaCyc_GH8G_1914_MONOMER

Genes: SOR_0574, MetaCyc_GH8G_574_MONOMER, SOR_0544, MetaCyc_GH8G_544_MONOMER, SOR_1912, SOR_1914, MetaCyc_GH8G_1912_MONOMER, MetaCyc_GH8G_1914_MONOMER

Subsystem: D-Alanine metabolism